2-carboxy-1,4-naphthoquinol biosynthesis in Citrobacter portucalensis
Subsystem of Citrobacter_portucalensis_Metacyc (JunGeng/Microbiota-D3), a genome-scale metabolic model of Citrobacter portucalensis. It holds 7 reactions and 8 genes.

- chorismate ⇌ isochorismate in the system. isochorismate synthase;vibriobactin-specific isochorismate synthase (EC 5.4.4.2), encoded by WP_008785341.1 or WP_079934791.1.
- 2-oxoglutarate + isochorismate + H+ → CO2 + 2-succinyl-5-enolpyruvoyl-6-hydroxy-3-cyclohexene-1-carboxylate in the system. 2-succinyl-6-hydroxy-2,4-cyclohexadiene-1-carboxylate synthase;2-succinyl-5-enolpyruvyl-6-hydroxy-3-cyclohexene-1-carboxylate synthase (EC 2.2.1.9), encoded by WP_079934573.1.
- 2-succinyl-5-enolpyruvoyl-6-hydroxy-3-cyclohexene-1-carboxylate → (1R,6R)-6-hydroxy-2-succinylcyclohexa-2,4-diene-1-carboxylate + pyruvate in the system. (1R,6R)-2-succinyl-6-hydroxy-2,4-cyclohexadiene-1-carboxylate synthase (EC 4.2.99.20), encoded by WP_079934572.1.
- (1R,6R)-6-hydroxy-2-succinylcyclohexa-2,4-diene-1-carboxylate → 2-succinylbenzoate + H2O in the system. o-succinylbenzoate synthase;O-succinylbenzoate synthase (EC 4.2.1.113), encoded by WP_079934571.1.
- ATP + CoA + 2-succinylbenzoate → AMP + 4-(2'-carboxyphenyl)-4-oxobutyryl-CoA + diphosphate in the system. 2-succinylbenzoate--CoA ligase;o-succinylbenzoatemdashCoA ligase;o-succinylbenzoate--CoA ligase;O-succinylbenzoate-CoA ligase (EC 6.2.1.26), encoded by WP_060683505.1.
- 4-(2'-carboxyphenyl)-4-oxobutyryl-CoA + H+ → 1,4-dihydroxy-2-naphthoyl-CoA + H2O in the system. 1,4-dihydroxy-2-naphthoyl-CoA synthase (EC 4.1.3.36), encoded by menB [WP_003027671.1].
- 1,4-dihydroxy-2-naphthoyl-CoA + H2O → CoA + 1,4-dihydroxy-2-naphthoate + H+ in the system. 1,4-dihydroxy-2-naphthoyl-CoA hydrolase;1,4-dihydroxy-2-naphthoyl-CoA thiolesterase;1,4-dihydroxy-2-naphthoyl-CoA thioesterase (EC 3.1.2.28), encoded by menI [WP_008784603.1].